Valine, leucine and isoleucine biosynthesis in Streptococcus thermophilus (strain ATCC BAA-491 / LMD-9)
Subsystem of Path2Models BMID000000140502, a genome-scale metabolic model of Streptococcus thermophilus (strain ATCC BAA-491 / LMD-9). It holds 24 reactions and 25 genes.
The model assigns no subsystems; reactions are grouped by the KEGG pathway of their KEGG reaction, so a group may be only a fragment of its pathway. Arrows are two-way because the pipeline did not curate directions.

- H2O + citraconate(2-) <=> D-erythro-3-methylmalate(2-) in the intracellular. R03898 (EC 4.2.1.35), encoded by STER_1167 or STER_1168.
- NADH(2-) + CO(2) + 2-oxobutanoate <=> D-erythro-3-methylmalate(2-) + NAD(+) in the intracellular. (2R,3S)-3-methylmalate:NAD+ oxidoreductase (EC 1.1.1.85, 1.1.1.n5), encoded by STER_1170.
- H(+) + NADH(2-) + (2S)-2-isopropyl-3-oxosuccinate(2-) <=> NAD(+) + (2R,3S)-3-isopropylmalate(2-) in the intracellular. 3-Isopropylmalate:NAD+ oxidoreductase (EC 1.1.1.85), encoded by STER_1170 or MetaCyc_GJ9F_1170_MONOMER.
- (2R,3S)-3-isopropylmalate(2-) <=> 2-isopropylmaleate(2-) + H2O in the intracellular. 3-Isopropylmalate hydro-lyase (EC 4.2.1.33), encoded by STER_1167 or STER_1168 or MetaCyc_GJ9F_1167_MONOMER or MetaCyc_GJ9F_1168_MONOMER.
- (2S)-2-isopropylmalate(2-) <=> 2-isopropylmaleate(2-) + H2O in the intracellular. 2-Isopropylmalate hydro-lyase (EC 4.2.1.33), encoded by STER_1167 or STER_1168 or MetaCyc_GJ9F_1167_MONOMER or MetaCyc_GJ9F_1168_MONOMER.
- H(+) + NADH(2-) + NH4(+) + 4-methyl-2-oxopentanoate <=> L-leucine zwitterion + H2O + NAD(+) in the intracellular. L-leucine:NAD+ oxidoreductase (deaminating) (EC 1.4.1.9), encoded by STER_0635.
- 4-methyl-2-oxopentanoate + L-glutamate <=> L-leucine zwitterion + 2-oxoglutarate in the intracellular. L-Leucine:2-oxoglutarate aminotransferase (EC 2.6.1.42, 2.6.1.6, 2.6.1.67), encoded by STER_0635 or MetaCyc_GJ9F_635_MONOMER.
- 3-methyl-2-oxobutanoate + L-glutamate <=> L-valine zwitterion + 2-oxoglutarate in the intracellular. L-Valine:2-oxoglutarate aminotransferase (EC 2.6.1.42, 2.6.1.6), encoded by STER_0635 or STER_1600 or MetaCyc_GJ9F_635_MONOMER.
- 2-oxoglutarate + L-isoleucine zwitterion <=> (S)-3-methyl-2-oxovalerate + L-glutamate in the intracellular. L-Isoleucine:2-oxoglutarate aminotransferase (EC 2.6.1.42, 2.6.1.67), encoded by STER_0635 or MetaCyc_GJ9F_635_MONOMER.
- H2O + (S)-3-methyl-2-oxovalerate <=> (2R,3R)-2,3-dihydroxy-3-methylpentanoate in the intracellular. (R)-2,3-Dihydroxy-3-methylpentanoate hydro-lyase (EC 4.2.1.9), encoded by STER_1566 or STER_1851 or MetaCyc_GJ9F_1566_MONOMER.
- H(+) + (R)-3-hydroxy-3-methyl-2-oxopentanoate + NADPH <=> (2R,3R)-2,3-dihydroxy-3-methylpentanoate + NADP(+) in the intracellular. (R)-2,3-Dihydroxy-3-methylpentanoate:NADP+ oxidoreductase (isomerizing) (EC 1.1.1.86), encoded by STER_1848.
- H(+) + 3-hydroxy-3-methyl-2-oxobutanoate + NADPH <=> NADP(+) + 2,3-dihydroxy-3-methylbutanoate in the intracellular. (R)-2,3-Dihydroxy-3-methylbutanoate:NADP+ oxidoreductase (isomerizing) (EC 1.1.1.86), encoded by STER_1848.
- 2,3-dihydroxy-3-methylbutanoate <=> H2O + 3-methyl-2-oxobutanoate in the intracellular. 2,3-Dihydroxy-3-methylbutanoate hydro-lyase (EC 4.2.1.9), encoded by STER_1566 or STER_1851 or MetaCyc_GJ9F_1566_MONOMER.
- H2O + acetyl-CoA(4-) + 3-methyl-2-oxobutanoate <=> H(+) + CoA + (2S)-2-isopropylmalate(2-) in the intracellular. acetyl-CoA:3-methyl-2-oxobutanoate C-acetyltransferase (thioester-hydrolysing, carboxymethyl-forming) (EC 2.3.3.13, 4.1.3.12), encoded by STER_1171 or MetaCyc_GJ9F_1171_MONOMER.
- 3-methyl-2-oxobutanoate + L-alanine zwitterion <=> L-valine zwitterion + pyruvate in the intracellular. L-Valine:pyruvate aminotransferase (EC 2.6.1.66), encoded by STER_1600 or STER_0635.
- H(+) + 2-oxobutanoate + pyruvate <=> (S)-2-hydroxy-2-ethyl-3-oxobutanoate + CO(2) in the intracellular. pyruvate:2-oxobutanoate acetaldehydetransferase (decarboxylating) (EC 2.2.1.6, 4.1.3.18), encoded by STER_0940 or STER_1849 or STER_1850 or MetaCyc_GJ9F_940_MONOMER or MetaCyc_GJ9F_1849_MONOMER or MetaCyc_GJ9F_1850_MONOMER.
- (S)-2-hydroxy-2-ethyl-3-oxobutanoate <=> (R)-3-hydroxy-3-methyl-2-oxopentanoate in the intracellular. (S)-2-Aceto-2-hydroxybutanoate:NADP+ oxidoreductase (isomerizing) (EC 1.1.1.86, 5.4.99.3), encoded by STER_1848.
- H(+) + 2 pyruvate <=> CO(2) + 2-acetyllactate in the intracellular. pyruvate:pyruvate acetaldehydetransferase (decarboxylating) (EC 2.2.1.6, 4.1.3.18), encoded by STER_0940 or STER_1849 or STER_1850 or MetaCyc_GJ9F_940_MONOMER or MetaCyc_GJ9F_1849_MONOMER or MetaCyc_GJ9F_1850_MONOMER.
- 3-hydroxy-3-methyl-2-oxobutanoate <=> 2-acetyllactate in the intracellular. 2-Acetolactate methylmutase (EC 1.1.1.86, 5.4.99.3), encoded by STER_1848.
- H(+) + (2S)-2-isopropyl-3-oxosuccinate(2-) <=> CO(2) + 4-methyl-2-oxopentanoate in the intracellular. R01652 (EC 1.1.1.85), encoded by STER_1170.
- H(+) + NADH(2-) + NH4(+) + 3-methyl-2-oxobutanoate <=> L-valine zwitterion + H2O + NAD(+) in the intracellular. L-Valine:NAD+ oxidoreductase(deaminating) (EC 1.4.1.23, 1.4.1.9), encoded by STER_0635 or STER_1600.
- H2O + L-isoleucine zwitterion + NAD(+) <=> H(+) + NADH(2-) + NH4(+) + (S)-3-methyl-2-oxovalerate in the intracellular. L-Isoleucine:NAD+ oxidoreductase(deaminating) (EC 1.4.1.9), encoded by STER_0635.
- NH4(+) + 2-oxobutanoate <=> L-threonine zwitterion in the intracellular. L-threonine ammonia-lyase (2-oxobutanoate-forming) (EC 4.3.1.19), encoded by STER_0204 or MetaCyc_GJ9F_1282_MONOMER or MetaCyc_GJ9F_1283_MONOMER or MetaCyc_GJ9F_204_MONOMER.
- H2O + citraconate(2-) <=> D-citramalate(2-) in the intracellular. (R)-2-Methylmalate hydro-lyase (EC 4.2.1.35), encoded by STER_1167 or STER_1168.

Genes: STER_0204, MetaCyc_GJ9F_1282_MONOMER, MetaCyc_GJ9F_1283_MONOMER, MetaCyc_GJ9F_204_MONOMER, STER_0635, STER_1600, MetaCyc_GJ9F_635_MONOMER, STER_1167, STER_1168, STER_1170, STER_1848, MetaCyc_GJ9F_1167_MONOMER, MetaCyc_GJ9F_1168_MONOMER, MetaCyc_GJ9F_1170_MONOMER, STER_1171, MetaCyc_GJ9F_1171_MONOMER, STER_1566, STER_1851, MetaCyc_GJ9F_1566_MONOMER, STER_0940, STER_1849, STER_1850, MetaCyc_GJ9F_940_MONOMER, MetaCyc_GJ9F_1849_MONOMER, MetaCyc_GJ9F_1850_MONOMER